One subsystem of Path2Models BMID000000141955, a genome-scale metabolic model of Helicobacter hepaticus (strain ATCC 51449 / 3B1): 19 reactions and 26 genes.
The model assigns no subsystems; reactions are grouped by the KEGG pathway of their KEGG reaction, so a group may be only a fragment of its pathway. Arrows are two-way because the pipeline did not curate directions.

1. D-fructose-1,6-bisphosphate D-glyceraldehyde-3-phosphate-lyase (glycerone-phosphate-forming), EC 4.1.2.13
   D-fructofuranose 1,6-bisphosphate(4-) ⇌ D-glyceraldehyde 3-phosphate + glycerone phosphate  (intracellular)
   Genes: HH0106 or MetaCyc_GHUA_109_MONOMER

2. D-glyceraldehyde-3-phosphate:NAD+ oxidoreductase (phosphorylating), EC 1.2.1.12, 1.2.1.13, 1.2.1.59
   H(+) + NADH(2-) + 3-phosphonato-D-glyceroyl phosphate(4-) ⇌ D-glyceraldehyde 3-phosphate + NAD(+) + phosphate  (intracellular)
   Genes: HH0492 or HH1157 or MetaCyc_GHUA_509_MONOMER or MetaCyc_GHUA_1192_MONOMER

3. D-glyceraldehyde-3-phosphate aldose-ketose-isomerase, EC 5.3.1.1
   glycerone phosphate ⇌ D-glyceraldehyde 3-phosphate  (intracellular)
   Genes: HH1315 or MetaCyc_GHUA_1352_MONOMER

4. Sedoheptulose-7-phosphate:D-glyceraldehyde-3-phosphate glycolaldehyde transferase, EC 2.2.1.1
   sedoheptulose 7-phosphate(2-) + D-glyceraldehyde 3-phosphate ⇌ D-xylulose 5-phosphate(2-) + D-ribose 5-phosphate  (intracellular)
   Genes: HH0026 or MetaCyc_GHUA_26_MONOMER

5. D-ribose-5-phosphate aldose-ketose-isomerase, EC 5.3.1.20, 5.3.1.6
   D-ribulose 5-phosphate(2-) ⇌ D-ribose 5-phosphate  (intracellular)
   Genes: HH1368 or MetaCyc_GHUA_1405_MONOMER

6. D-Ribulose-5-phosphate 3-epimerase, EC 5.1.3.1
   D-xylulose 5-phosphate(2-) ⇌ D-ribulose 5-phosphate(2-)  (intracellular)
   Genes: HH1346 or MetaCyc_GHUA_1383_MONOMER

7. D-Fructose 6-phosphate:D-glyceraldehyde-3-phosphate glycolaldehyde transferase, EC 2.2.1.1
   D-xylulose 5-phosphate(2-) + D-erythrose 4-phosphate(2-) ⇌ D-glyceraldehyde 3-phosphate + beta-D-fructofuranose 6-phosphate(2-)  (intracellular)
   Genes: HH0026 or MetaCyc_GHUA_26_MONOMER

8. D-glyceraldehyde-3-phosphate:NADP+ oxidoreductase (phosphorylating), EC 1.2.1.13, 1.2.1.59
   H(+) + 3-phosphonato-D-glyceroyl phosphate(4-) + NADPH ⇌ NADP(+) + D-glyceraldehyde 3-phosphate + phosphate  (intracellular)
   Genes: HH0492 or HH1157

9. (S)-malate:NADP+ oxidoreductase, EC 1.1.1.299, 1.1.1.82
   H(+) + oxaloacetate + NADPH ⇌ NADP(+) + (S)-malate  (intracellular)
   Genes: HH1571

10. (S)-malate:NAD+ oxidoreductase, EC 1.1.1.299, 1.1.1.37, 1.1.1.38
   H(+) + NADH(2-) + oxaloacetate ⇌ NAD(+) + (S)-malate  (intracellular)
   Genes: HH1571 or MetaCyc_GHUA_1610_MONOMER

11. (S)-malate:NAD+ oxidoreductase (decarboxylating), EC 1.1.1.38, 1.1.1.39, 1.1.1.40, 4.1.1.3
   NAD(+) + (S)-malate ⇌ NADH(2-) + CO(2) + pyruvate  (intracellular)
   Genes: HH1094 or MetaCyc_GHUA_1129_MONOMER

12. phosphate:oxaloacetate carboxy-lyase (adding phosphate;phosphoenolpyruvate-forming), EC 4.1.1.31
   H(+) + oxaloacetate + phosphate ⇌ CO(2) + H2O + phosphoenolpyruvate  (intracellular)
   Genes: HH1203

13. ATP:oxaloacetate carboxy-lyase (transphosphorylating;phosphoenolpyruvate-forming), EC 4.1.1.49
   CO(2) + ADP + phosphoenolpyruvate ⇌ ATP + oxaloacetate  (intracellular)
   Genes: HH1203

14. L-Aspartate:2-oxoglutarate aminotransferase, EC 2.6.1.1
   oxaloacetate + L-glutamate ⇌ 2-oxoglutarate + L-aspartate(1-)  (intracellular)
   Genes: HH1671 or MetaCyc_GHUA_1711_MONOMER or MetaCyc_GHUA_1789_MONOMER

15. L-Alanine:2-oxoglutarate aminotransferase, EC 2.6.1.2
   pyruvate + L-glutamate ⇌ 2-oxoglutarate + L-alanine zwitterion  (intracellular)
   Genes: HH1671

16. (S)-Malate:NADP+ oxidoreductase(oxaloacetate-decarboxylating), EC 1.1.1.38, 1.1.1.39, 1.1.1.40, 4.1.1.3
   CO(2) + pyruvate + NADPH ⇌ NADP(+) + (S)-malate  (intracellular)
   Genes: MetaCyc_GHUA_1129_MONOMER

17. D-Fructose-1,6-bisphosphate 1-phosphohydrolase, EC 3.1.3.11
   H2O + D-fructofuranose 1,6-bisphosphate(4-) ⇌ beta-D-fructofuranose 6-phosphate(2-) + phosphate  (intracellular)
   Genes: HH1344 or MetaCyc_GHUA_1381_MONOMER

18. Sedoheptulose 1,7-bisphosphate D-glyceraldehyde-3-phosphate-lyase, EC 4.1.2.-, 4.1.2.13
   D-erythrose 4-phosphate(2-) + glycerone phosphate ⇌ sedoheptulose 1,7-bisphosphate(4-)  (intracellular)
   Genes: HH0106

19. ATP:3-phospho-D-glycerate 1-phosphotransferase, EC 2.7.2.3
   3-phosphonato-D-glyceroyl phosphate(4-) + ADP ⇌ 3-phospho-D-glycerate + ATP  (intracellular)
   Genes: HH0327 or MetaCyc_GHUA_334_MONOMER

Subsystem: Carbon fixation in photosynthetic organisms